679197.3 (emmamglass/ProbioticsAndWomensHealth): Limonene and pinene degradation
Organism: Segniliparus rugosus ATCC BAA-974
10 reactions and 26 genes.
The model file names no subsystems; reactions are grouped by the subsystem or pathway that their identifiers have in BiGG, VMH, KEGG or MetaCyc, so a group may be only a fragment of its pathway.
Gene identifiers with a prefix, such as gta:BCM27_22070, appear to be sequence matches in KEGG and can belong to other species.

1. limonene,NADPH:oxygen oxidoreductase (rxn16230_c), EC 1.14.13.107
   (+)-Limonene + NADPH + O2 + H+ → Limonene oxide + H2O + NADP  (cytosol)
   Genes: gta:BCM27_22070 or src:M271_44285 or mmar:MODMU_2453 or sphb:EP837_02941

2. (S)-limonene,NADH:oxygen oxidoreductase (rxn16222_c), EC 1.14.13.107
   Limonene + NADH + O2 + H+ → (4S)-Limonene-1,2-epoxide + H2O + NAD  (cytosol)
   Genes: gta:BCM27_22070 or src:M271_44285 or mmar:MODMU_2453 or sphb:EP837_02941

3. Limonene 1,2-Monooxygenase (rxn04264_c), EC 1.14.13.107
   NADH + O2 + H+ + (+)-Limonene → H2O + NAD + Limonene oxide  (cytosol)
   Genes: gta:BCM27_22070 or src:M271_44285 or mmar:MODMU_2453 or sphb:EP837_02941

4. (S)-limonene,NADPH:oxygen oxidoreductase (rxn16226_c), EC 1.14.13.107
   NADPH + O2 + H+ + Limonene → H2O + NADP + (4S)-Limonene-1,2-epoxide  (cytosol)
   Genes: gta:BCM27_22070 or src:M271_44285 or mmar:MODMU_2453 or sphb:EP837_02941

5. 4-isopropenyl-7-methyloxepan-2-one lactonohydrolase (rxn14136_c), EC 3.1.1.83
   (4S,7R)-4-Isopropenyl-7-methyl-2-oxo-oxepanone + H2O → (3S)-6-Hydroxy-3-isopropenyl-heptanoate + H+  (cytosol)
   Genes: srt:Srot_2645 or msal:DSM43276_00710 or lmoi:VV02_08280 or srt:Srot_2644 or pseh:XF36_18485 or brc:BCCGELA001_30945 or dsu:Dsui_1821 or mid:MIP_04719 or lmoi:VV02_16325 or mste:MSTE_01521

6. cis-2-Methyl-5-isopropylhexa-2,5-dienoyl-CoA hydro-lyase (rxn04274_c), EC 4.2.1.17
   cis-2-Methyl-5-isopropylhexa-2,5-dienoyl-CoA + H2O ⇌ 3-Hydroxy-2,6-dimethyl-5-methylene-heptanoyl-CoA  (cytosol)
   Genes: srt:Srot_2824 or srt:Srot_0314 or srt:Srot_2079 or srt:Srot_2410 or srt:Srot_2536 or noz:DMB37_11080 or goq:ACH46_04595

7. trans-2-Methyl-5-isopropylhexa-2,5-dienoyl-CoA hydro-lyase (rxn04275_c), EC 4.2.1.17
   trans-2-Methyl-5-isopropylhexa-2,5-dienoyl-CoA + H2O ⇌ 3-Hydroxy-2,6-dimethyl-5-methylene-heptanoyl-CoA  (cytosol)
   Genes: srt:Srot_2824 or srt:Srot_0314 or srt:Srot_2079 or srt:Srot_2410 or srt:Srot_2536 or noz:DMB37_11080 or goq:ACH46_04595

8. limonene-1,2-epoxide hydrolase (rxn16224_c), EC 3.3.2.8
   (1R,2R,4S)-1-methyl-4-(prop-1-en-2-yl)cyclohexane-1,2-diol → H2O + (4S)-Limonene-1,2-epoxide  (cytosol)
   Genes: ome:OLMES_5355 or gom:D7316_01733

9. limonene-1,2-epoxide hydrolase (rxn04034_c), EC 3.3.2.8
   Limonene-1,2-diol → Limonene oxide + H2O  (cytosol)
   Genes: ome:OLMES_5355 or gom:D7316_01733

10. Aldehyde:NAD+ oxidoreductase (rxn04234_c), EC 1.2.1.3
   Perillaldehyde + H2O + NAD ⇌ Perillic acid + NADH + 2 H+  (cytosol)
   Genes: srt:Srot_1937 or srt:Srot_1892 or sma:SAVERM_2579

Genes: gta:BCM27_22070, src:M271_44285, mmar:MODMU_2453, sphb:EP837_02941, srt:Srot_2645, msal:DSM43276_00710, lmoi:VV02_08280, srt:Srot_2644, pseh:XF36_18485, brc:BCCGELA001_30945, dsu:Dsui_1821, mid:MIP_04719, lmoi:VV02_16325, mste:MSTE_01521, srt:Srot_2824, srt:Srot_0314, srt:Srot_2079, srt:Srot_2410, srt:Srot_2536, noz:DMB37_11080, goq:ACH46_04595, ome:OLMES_5355, gom:D7316_01733, srt:Srot_1937, srt:Srot_1892, sma:SAVERM_2579